Transport, Outer Membrane Porin in an organism or community that the file does not name (part 2 of 2)
Subsystem of iECP_1309 (pascalaldo/bigg_models_data), a genome-scale metabolic model of an organism or community that the file does not name. It holds 271 reactions and 6 genes.

134. Glycerol-3-phosphate transport via diffusion (extracellular to periplasm) (GLYC3Ptex)
   Glycerol 3-phosphate [extracellular space] ⇌ Glycerol 3-phosphate [periplasm]
   Genes: ECP_0270 or ECP_0940 or ECP_1402 or ECP_2258

135. D-glycerate transport via diffusion (extracellular to periplasm) (GLYCAtex)
   (R)-Glycerate [extracellular space] ⇌ (R)-Glycerate [periplasm]
   Genes: ECP_0270 or ECP_0940 or ECP_1402 or ECP_2258

136. glycolate transport via diffusion (extracellular to periplasm) (GLYCLTtex)
   Glycolate [extracellular space] ⇌ Glycolate [periplasm]
   Genes: ECP_0270 or ECP_0940 or ECP_1402 or ECP_2258

137. glycerol transport via diffusion (extracellular to periplasm) (GLYCtex)
   Glycerol [extracellular space] ⇌ Glycerol [periplasm]
   Genes: ECP_0270 or ECP_0940 or ECP_1402 or ECP_2258

138. Glycine transport via diffusion (extracellular to periplasm) (GLYtex)
   Glycine [extracellular space] ⇌ Glycine [periplasm]
   Genes: ECP_0270 or ECP_0940 or ECP_1402 or ECP_2258

139. GMP transport via diffusion (extracellular to periplasm) (GMPtex)
   GMP [extracellular space] ⇌ GMP [periplasm]
   Genes: ECP_1402 or ECP_2258 or ECP_0270 or ECP_0940

140. guanosine transport via diffusion (extracellular to periplasm) (GSNtex)
   Guanosine [extracellular space] ⇌ Guanosine [periplasm]
   Genes: ECP_0270 or ECP_0940 or ECP_1402 or ECP_2258

141. glutathione (ox) transport via diffusion (extracellular to periplasm) (GTHOXtex)
   Oxidized glutathione [extracellular space] ⇌ Oxidized glutathione [periplasm]
   Genes: ECP_0270 or ECP_0940 or ECP_1402 or ECP_2258

142. glutathione transport via diffusion (extracellular to periplasm) (GTHRDtex)
   Reduced glutathione [extracellular space] ⇌ Reduced glutathione [periplasm]
   Genes: ECP_0270 or ECP_0940 or ECP_1402 or ECP_2258

143. GTP transport via diffusion (extracellular to periplasm) (GTPtex)
   GTP [extracellular space] ⇌ GTP [periplasm]
   Genes: ECP_0270 or ECP_0940 or ECP_1402 or ECP_2258

144. hydrogen peroxide transport via diffusion (external) (H2O2tex)
   Hydrogen peroxide [extracellular space] ⇌ Hydrogen peroxide [periplasm]
   Genes: ECP_0270 or ECP_0940 or ECP_1402 or ECP_2258

145. H2O transport via diffusion (extracellular to periplasm) (H2Otex)
   H2O [extracellular space] ⇌ H2O [periplasm]
   Genes: ECP_0962 or ECP_2258 or ECP_0270 or ECP_1372 or ECP_1402 or ECP_0940 (can also be spontaneous)

146. h2s transport via diffusion (extracellular to periplasm) (H2Stex)
   Hydrogen sulfide [extracellular space] ⇌ Hydrogen sulfide [periplasm]
   Genes: ECP_0270 or ECP_0940 or ECP_1402 or ECP_2258

147. hydrogen transport via diffusion (extracellular to periplasm) (H2tex)
   H2 [extracellular space] ⇌ H2 [periplasm]
   Genes: ECP_0270 or ECP_0940 or ECP_1402 or ECP_2258

148. 3-hydroxycinnamic acid transport via diffusion (extracellular to periplasm) (HCINNMtex)
   3-hydroxycinnamic acid [extracellular space] ⇌ 3-hydroxycinnamic acid [periplasm]
   Genes: ECP_0270 or ECP_0940 or ECP_1402 or ECP_2258

149. mercury (Hg+2) transport via diffusion (extracellular to periplasm) (HG2tex)
   Hg2+ [extracellular space] ⇌ Hg2+ [periplasm]
   Genes: ECP_0270 or ECP_0940 or ECP_1402 or ECP_2258

150. L-histidine transport via diffusion (extracellular to periplasm) (HIStex)
   L-Histidine [extracellular space] ⇌ L-Histidine [periplasm]
   Genes: ECP_0270 or ECP_0940 or ECP_1402 or ECP_2258

151. L-homoserine transport via diffusion (extracellular to periplasm) (HOMtex)
   L-Homoserine [extracellular space] ⇌ L-Homoserine [periplasm]
   Genes: ECP_0270 or ECP_0940 or ECP_1402 or ECP_2258

152. 3-(3-hydroxyphenyl)propionate transport via diffusion (extracellular to periplasm) (HPPPNtex)
   3-(3-hydroxy-phenyl)propionate [extracellular space] ⇌ 3-(3-hydroxy-phenyl)propionate [periplasm]
   Genes: ECP_0940 or ECP_1402 or ECP_2258 or ECP_0270

153. Hexanoate transport via diffusion (extracellular to periplasm) (HXAtex)
   Hexanoate (n-C6:0) [extracellular space] ⇌ Hexanoate (n-C6:0) [periplasm]
   Genes: ECP_2258 or ECP_0270 or ECP_0940 or ECP_1402

154. Hypoxanthine transport via diffusion (extracellular to periplasm) (HYXNtex)
   Hypoxanthine [extracellular space] ⇌ Hypoxanthine [periplasm]
   Genes: ECP_0270 or ECP_0940 or ECP_1402 or ECP_2258

155. proton transport via diffusion (extracellular to periplasm) (Htex)
   H+ [extracellular space] ⇌ H+ [periplasm]
   Genes: ECP_0940 or ECP_1402 or ECP_2258 or ECP_0270

156. L-idonate transport via diffusion (extracellular to periplasm) (IDONtex)
   L-Idonate [extracellular space] ⇌ L-Idonate [periplasm]
   Genes: ECP_0270 or ECP_0940 or ECP_1402 or ECP_2258

157. L-isoleucine transport via diffusion (extracellular to periplasm) (ILEtex)
   L-Isoleucine [extracellular space] ⇌ L-Isoleucine [periplasm]
   Genes: ECP_0270 or ECP_0940 or ECP_1402 or ECP_2258

158. IMP transport via diffusion (extracellular to periplasm) (IMPtex)
   IMP [extracellular space] ⇌ IMP [periplasm]
   Genes: ECP_0270 or ECP_0940 or ECP_1402 or ECP_2258

159. Indole transport via diffusion (extracellular to periplasm) (INDOLEtex)
   Indole [extracellular space] ⇌ Indole [periplasm]
   Genes: ECP_0270 or ECP_0940 or ECP_1402 or ECP_2258

160. inositol transport via diffusion (extracellular to periplasm) (INSTtex)
   myo-Inositol [extracellular space] ⇌ myo-Inositol [periplasm]
   Genes: ECP_0270 or ECP_0940 or ECP_1402 or ECP_2258

161. isethionate transport via diffusion (extracellular to periplasm) (ISETACtex)
   Isethionic acid [extracellular space] ⇌ Isethionic acid [periplasm]
   Genes: ECP_0270 or ECP_0940 or ECP_1402 or ECP_2258

162. potassium transport via diffusion (extracellular to periplasm) (Ktex)
   potassium [extracellular space] ⇌ potassium [periplasm]
   Genes: ECP_0270 or ECP_0940 or ECP_1402 or ECP_2258

163. L-lactate transport via diffusion (extracellular to periplasm) (L-LACtex)
   L-Lactate [extracellular space] ⇌ L-Lactate [periplasm]
   Genes: ECP_0940 or ECP_1402 or ECP_2258 or ECP_0270

164. L-alanyl-D-glutamate transport via diffusion (extracellular to periplasm) (LALADGLUtex)
   L-alanine-D-glutamate [extracellular space] ⇌ L-alanine-D-glutamate [periplasm]
   Genes: ECP_2258 or ECP_1402 or ECP_0270 or ECP_0940

165. L-alanyl-L-glutamate transport via diffusion (extracellular to periplasm) (LALALGLUtex)
   L-alanine-L-glutamate [extracellular space] ⇌ L-alanine-L-glutamate [periplasm]
   Genes: ECP_2258 or ECP_1402 or ECP_0270 or ECP_0940

166. Lactose transport via diffusion (extracellular to periplasm) (LCTStex)
   Lactose [extracellular space] ⇌ Lactose [periplasm]
   Genes: ECP_0270 or ECP_0940 or ECP_1402 or ECP_2258

167. L-leucine transport via diffusion (extracellular to periplasm) (LEUtex)
   L-Leucine [extracellular space] ⇌ L-Leucine [periplasm]
   Genes: ECP_0270 or ECP_0940 or ECP_1402 or ECP_2258

168. lipoate transport via diffusion (extracellular to periplasm) (LIPOtex)
   Lipoate [extracellular space] ⇌ Lipoate [periplasm]
   Genes: ECP_1402 or ECP_2258 or ECP_0940 or ECP_0270

169. L-lysine transport via diffusion (extracellular to periplasm) (LYStex)
   L-Lysine [extracellular space] ⇌ L-Lysine [periplasm]
   Genes: ECP_0270 or ECP_0940 or ECP_1402 or ECP_2258

170. L-Lyxose transport via diffusion (extracellular to periplasm) (LYXtex)
   L-Lyxose [extracellular space] ⇌ L-Lyxose [periplasm]
   Genes: ECP_0270 or ECP_0940 or ECP_1402 or ECP_2258

171. D-Malate transport via diffusion (extracellular to periplasm) (MALDtex)
   D-Malate [extracellular space] ⇌ D-Malate [periplasm]
   Genes: ECP_2258 or ECP_1402 or ECP_0270 or ECP_0940

172. Malate transport via diffusion (extracellular to periplasm) (MALtex)
   L-Malate [extracellular space] ⇌ L-Malate [periplasm]
   Genes: ECP_0270 or ECP_0940 or ECP_1402 or ECP_2258

173. Mannose 6-phosphate transport via diffusion (extracellular to periplasm) (MAN6Ptex)
   D-Mannose 6-phosphate [extracellular space] ⇌ D-Mannose 6-phosphate [periplasm]
   Genes: ECP_0270 or ECP_0940 or ECP_1402 or ECP_2258

174. 2-O-alpha-mannosyl-D-glycerate transport via diffusion (extracellular to periplasm) (MANGLYCtex)
   2(alpha-D-Mannosyl)-D-glycerate [extracellular space] ⇌ 2(alpha-D-Mannosyl)-D-glycerate [periplasm]
   Genes: ECP_0270 or ECP_0940 or ECP_1402 or ECP_2258

175. D-mannose transport via diffusion (extracellular to periplasm) (MANtex)
   D-Mannose [extracellular space] ⇌ D-Mannose [periplasm]
   Genes: ECP_0270 or ECP_0940 or ECP_1402 or ECP_2258

176. melibiose transport via diffusion (extracellular to periplasm) (MELIBtex)
   Melibiose [extracellular space] ⇌ Melibiose [periplasm]
   Genes: ECP_0270 or ECP_0940 or ECP_1402 or ECP_2258

177. Methanol transport via diffusion (extracellular to periplasm) (MEOHtex)
   Methanol [extracellular space] ⇌ Methanol [periplasm]
   Genes: ECP_1402 or ECP_0940 or ECP_2258 or ECP_0270

178. D-methionine transport via diffusion (extracellular to periplasm) (METDtex)
   D-Methionine [extracellular space] ⇌ D-Methionine [periplasm]
   Genes: ECP_0270 or ECP_0940 or ECP_1402 or ECP_2258

179. L-methionine S-oxide diffusion (extracellular) (METSOX1tex)
   L-Methionine Sulfoxide [extracellular space] ⇌ L-Methionine Sulfoxide [periplasm]
   Genes: ECP_0270 or ECP_0940 or ECP_1402 or ECP_2258

180. L-methionine R-oxide diffusion (extracellular) (METSOX2tex)
   L-methionine-R-sulfoxide [extracellular space] ⇌ L-methionine-R-sulfoxide [periplasm]
   Genes: ECP_0270 or ECP_0940 or ECP_1402 or ECP_2258

181. L-methionine transport via diffusion (extracellular to periplasm) (METtex)
   L-Methionine [extracellular space] ⇌ L-Methionine [periplasm]
   Genes: ECP_0270 or ECP_0940 or ECP_1402 or ECP_2258

182. magnesium (Mg+2) transport via diffusion (extracellular to periplasm) (MG2tex)
   magnesium [extracellular space] ⇌ magnesium [periplasm]
   Genes: ECP_0270 or ECP_0940 or ECP_1402 or ECP_2258

183. Minocycline transport via diffusion (extracellular to periplasm) (MINCYCtex)
   minocycline [extracellular space] ⇌ minocycline [periplasm]
   Genes: ECP_1402 or ECP_2258 or ECP_0940 or ECP_0270

184. S-methyl-L-methionine transport via diffusion (extracellular to periplasm) (MMETtex)
   S-Methyl-L-methionine [extracellular space] ⇌ S-Methyl-L-methionine [periplasm]
   Genes: ECP_0270 or ECP_0940 or ECP_1402 or ECP_2258

185. mannitol transport via diffusion (extracellular to periplasm) (MNLtex)
   D-Mannitol [extracellular space] ⇌ D-Mannitol [periplasm]
   Genes: ECP_0270 or ECP_0940 or ECP_1402 or ECP_2258

186. Manganese (Mn+2) transport via diffusion (extracellular to periplasm) (MNtex)
   Mn2+ [extracellular space] ⇌ Mn2+ [periplasm]
   Genes: ECP_0270 or ECP_0940 or ECP_1402 or ECP_2258

187. molybdate transport via diffusion (extracellular to periplasm) (MOBDtex)
   Molybdate [extracellular space] ⇌ Molybdate [periplasm]
   Genes: ECP_0270 or ECP_0940 or ECP_1402 or ECP_2258

188. methanesulfonate transport via diffusion (extracellular to periplasm) (MSO3tex)
   methanesulfonate [extracellular space] ⇌ methanesulfonate [periplasm]
   Genes: ECP_0270 or ECP_0940 or ECP_1402 or ECP_2258

189. nitrious oxide transport via diffusion (extracellular to periplasm) (N2Otex)
   Nitrous oxide [extracellular space] ⇌ Nitrous oxide [periplasm]
   Genes: ECP_0270 or ECP_0940 or ECP_1402 or ECP_2258

190. Nicotinic acid transport via diffusion (extracellular to periplasm) (NACtex)
   Nicotinate [extracellular space] ⇌ Nicotinate [periplasm]
   Genes: ECP_0270 or ECP_0940 or ECP_1402 or ECP_2258

191. sodium transport via diffusion (extracellular to periplasm) (NAtex)
   Sodium [extracellular space] ⇌ Sodium [periplasm]
   Genes: ECP_0270 or ECP_0940 or ECP_1402 or ECP_2258

192. ammonia transport via diffusion (extracellular to periplasm) (NH4tex)
   Ammonium [extracellular space] ⇌ Ammonium [periplasm]
   Genes: ECP_0270 or ECP_0940 or ECP_1402 or ECP_2258

193. nickel transport via diffusion (extracellular to periplasm) (NI2tex)
   nickel [extracellular space] ⇌ nickel [periplasm]
   Genes: ECP_0270 or ECP_0940 or ECP_1402 or ECP_2258

194. NMN transport via diffusion (extracellular to periplasm) (NMNtex)
   NMN [extracellular space] ⇌ NMN [periplasm]
   Genes: ECP_0270 or ECP_0940 or ECP_1402 or ECP_2258

195. nitrite transport via diffusion (extracellular to periplasm) (NO2tex)
   Nitrite [extracellular space] ⇌ Nitrite [periplasm]
   Genes: ECP_0270 or ECP_0940 or ECP_1402 or ECP_2258

196. nitrate transport via diffusion (extracellular to periplasm) (NO3tex)
   Nitrate [extracellular space] ⇌ Nitrate [periplasm]
   Genes: ECP_1402 or ECP_0270 or ECP_0940 or ECP_2258

197. nitric oxide transport via diffusion (extracellular to periplasm) (NOtex)
   Nitric oxide [extracellular space] ⇌ Nitric oxide [periplasm]
   Genes: ECP_0270 or ECP_0940 or ECP_1402 or ECP_2258

198. superoxide anion transport via diffusion (extracellular to periplasm) (O2Stex)
   Superoxide anion [extracellular space] ⇌ Superoxide anion [periplasm]
   Genes: ECP_1402 or ECP_2258 or ECP_0270 or ECP_0940

199. oxygen transport via diffusion (extracellular to periplasm) (O2tex)
   O2 [extracellular space] ⇌ O2 [periplasm]
   Genes: ECP_0270 or ECP_0940 or ECP_1402 or ECP_2258

200. Octanoate transport via diffusion (extracellular to periplasm) (OCTAtex)
   octanoate (n-C8:0) [extracellular space] ⇌ octanoate (n-C8:0) [periplasm]
   Genes: ECP_0270 or ECP_0940 or ECP_1402 or ECP_2258

201. ornithine transport via diffusion (extracellular to periplasm) (ORNtex)
   Ornithine [extracellular space] ⇌ Ornithine [periplasm]
   Genes: ECP_0270 or ECP_0940 or ECP_1402 or ECP_2258

202. Orotate transport via diffusion (extracellular to periplasm) (OROTtex)
   Orotate [extracellular space] ⇌ Orotate [periplasm]
   Genes: ECP_2258 or ECP_1402 or ECP_0940 or ECP_0270

203. phenethylacetaldehyde transport via diffusion (extracellular to periplasm) (PACALDtex)
   Phenylacetaldehyde [extracellular space] ⇌ Phenylacetaldehyde [periplasm]
   Genes: ECP_0270 or ECP_0940 or ECP_1402 or ECP_2258

204. phenethylamine transport via diffusion (extracellular to periplasm) (PEAMNtex)
   Phenethylamine [extracellular space] ⇌ Phenethylamine [periplasm]
   Genes: ECP_0270 or ECP_0940 or ECP_1402 or ECP_2258

205. L-phenylalanine transport via diffusion (extracellular to periplasm) (PHEtex)
   L-Phenylalanine [extracellular space] ⇌ L-Phenylalanine [periplasm]
   Genes: ECP_0270 or ECP_0940 or ECP_1402 or ECP_2258

206. phosphate transport via diffusion (extracellular to periplasm) (PItex)
   Phosphate [extracellular space] ⇌ Phosphate [periplasm]
   Genes: ECP_0270 or ECP_0940 or ECP_1402 or ECP_2258

207. Pantothenate transport via diffusion (extracellular to periplasm) (PNTOtex)
   (R)-Pantothenate [extracellular space] ⇌ (R)-Pantothenate [periplasm]
   Genes: ECP_0270 or ECP_0940 or ECP_1402 or ECP_2258

208. propanal transport via diffusion (extracellular to periplasm) (PPALtex)
   Propanal [extracellular space] ⇌ Propanal [periplasm]
   Genes: ECP_0270 or ECP_0940 or ECP_1402 or ECP_2258

209. propionate transport via diffusion (PPAtex)
   Propionate (n-C3:0) [extracellular space] ⇌ Propionate (n-C3:0) [periplasm]
   Genes: ECP_1402 or ECP_0940 or ECP_2258 or ECP_0270

210. 3-phenylpropionate transport via diffusion (extracellular to periplasm) (PPPNtex)
   Phenylpropanoate [extracellular space] ⇌ Phenylpropanoate [periplasm]
   Genes: ECP_0270 or ECP_0940 or ECP_1402 or ECP_2258

211. Phosphonate transport via diffusion (extracellular to periplasm) (PPTtex)
   Phosphonate [extracellular space] ⇌ Phosphonate [periplasm]
   Genes: ECP_0270 or ECP_0940 or ECP_1402 or ECP_2258

212. L-Prolinylglycine transport via diffusion (extracellular to periplasm) (PROGLYtex)
   L-Prolinylglycine [extracellular space] ⇌ L-Prolinylglycine [periplasm]
   Genes: ECP_0270 or ECP_0940 or ECP_1402 or ECP_2258

213. L-proline transport via diffusion (extracellular to periplasm) (PROtex)
   L-Proline [extracellular space] ⇌ L-Proline [periplasm]
   Genes: ECP_1402 or ECP_2258 or ECP_0270 or ECP_0940

214. psicoselysine transporter via diffusion (extracellular) (PSCLYStex)
   psicoselysine [extracellular space] ⇌ psicoselysine [periplasm]
   Genes: ECP_2258 or ECP_1402 or ECP_0270 or ECP_0940

215. phospho-L-serine transport via diffusion (extracellular to periplasm) (PSERtex)
   O-Phospho-L-serine [extracellular space] ⇌ O-Phospho-L-serine [periplasm]
   Genes: ECP_0270 or ECP_0940 or ECP_1402 or ECP_2258

216. putrescine transport via diffusion (extracellular to periplasm) (PTRCtex)
   Putrescine [extracellular space] ⇌ Putrescine [periplasm]
   Genes: ECP_0270 or ECP_0940 or ECP_1402 or ECP_2258

217. pyridoxamine transport via diffusion (extracellular) (PYDAMtex)
   Pyridoxamine [extracellular space] ⇌ Pyridoxamine [periplasm]
   Genes: ECP_2258 or ECP_0940 or ECP_1402 or ECP_0270

218. pyridoxine transport via diffusion (extracellular) (PYDXNtex)
   Pyridoxine [extracellular space] ⇌ Pyridoxine [periplasm]
   Genes: ECP_2258 or ECP_0940 or ECP_1402 or ECP_0270

219. pyridoxal transport via diffusion (extracellular) (PYDXtex)
   Pyridoxal [extracellular space] ⇌ Pyridoxal [periplasm]
   Genes: ECP_2258 or ECP_0940 or ECP_1402 or ECP_0270

220. pyruvate transport via diffusion (extracellular to periplasm) (PYRtex)
   Pyruvate [extracellular space] ⇌ Pyruvate [periplasm]
   Genes: ECP_0270 or ECP_0940 or ECP_1402 or ECP_2258

221. Quinate transport via diffusion (extracellular to periplasm) (QUIN2tex)
   Quinate [extracellular space] ⇌ Quinate [periplasm]
   Genes: ECP_2258 or ECP_1402 or ECP_0270 or ECP_0940

222. Ribose 5-phosphate transport via diffusion (extracellular to periplasm) (R5Ptex)
   alpha-D-Ribose 5-phosphate [extracellular space] ⇌ alpha-D-Ribose 5-phosphate [periplasm]
   Genes: ECP_0270 or ECP_0940 or ECP_1402 or ECP_2258

223. ribose transport via diffusion (extracellular to periplasm) (RIBtex)
   D-Ribose [extracellular space] ⇌ D-Ribose [periplasm]
   Genes: ECP_0270 or ECP_0940 or ECP_1402 or ECP_2258

224. L-rhamnose transport via diffusion (extracellular to periplasm) (RMNtex)
   L-Rhamnose [extracellular space] ⇌ L-Rhamnose [periplasm]
   Genes: ECP_2258 or ECP_0270 or ECP_0940 or ECP_1402

225. D-sorbitol transport via diffusion (extracellular to periplasm) (SBTtex)
   D-Sorbitol [extracellular space] ⇌ D-Sorbitol [periplasm]
   Genes: ECP_0270 or ECP_0940 or ECP_1402 or ECP_2258

226. selenate transport via diffusion (extracellular to periplasm) (SELtex)
   Selenate [extracellular space] ⇌ Selenate [periplasm]
   Genes: ECP_1402 or ECP_0940 or ECP_2258 or ECP_0270

227. L-serine transport via diffusion (extracellular to periplasm) (SERtex)
   L-Serine [extracellular space] ⇌ L-Serine [periplasm]
   Genes: ECP_0270 or ECP_0940 or ECP_1402 or ECP_2258

228. shikimate transport via diffusion (extracellular to periplasm) (SKMtex)
   Shikimate [extracellular space] ⇌ Shikimate [periplasm]
   Genes: ECP_0270 or ECP_0940 or ECP_1402 or ECP_2258

229. selenite transport via diffusion (extracellular to periplasm) (SLNTtex)
   selenite [extracellular space] ⇌ selenite [periplasm]
   Genes: ECP_1402 or ECP_0940 or ECP_2258 or ECP_0270

230. SO2 transport via diffusion (extracellular to periplasm) (SO2tex)
   sulfur dioxide [extracellular space] ⇌ sulfur dioxide [periplasm]
   Genes: ECP_0270 or ECP_0940 or ECP_1402 or ECP_2258

231. sulfite transport via diffusion (extracellular to periplasm) (SO3tex)
   Sulfite [extracellular space] ⇌ Sulfite [periplasm]
   Genes: ECP_0270 or ECP_0940 or ECP_1402 or ECP_2258

232. sulfate transport via diffusion (extracellular to periplasm) (SO4tex)
   Sulfate [extracellular space] ⇌ Sulfate [periplasm]
   Genes: ECP_0270 or ECP_0940 or ECP_1402 or ECP_2258

233. spermidine transport via diffusion (extracellular to periplasm) (SPMDtex)
   Spermidine [extracellular space] ⇌ Spermidine [periplasm]
   Genes: ECP_0270 or ECP_0940 or ECP_1402 or ECP_2258

234. succinate transport via diffusion (extracellular to periplasm) (SUCCtex)
   Succinate [extracellular space] ⇌ Succinate [periplasm]
   Genes: ECP_0270 or ECP_0940 or ECP_1402 or ECP_2258

235. sucrose transport transport via diffusion (extracellular to periplasm) (SUCRtex)
   Sucrose [extracellular space] ⇌ Sucrose [periplasm]
   Genes: ECP_0270 or ECP_0940 or ECP_1402 or ECP_2258

236. sulfoaceate transport via diffusion (extracellular to periplasm) (SULFACtex)
   sulfoacetate [extracellular space] ⇌ sulfoacetate [periplasm]
   Genes: ECP_1402 or ECP_2258 or ECP_0270 or ECP_0940

237. D-tartrate transport via diffusion (extracellular to periplasm) (TARTRDtex)
   D-tartrate [extracellular space] ⇌ D-tartrate [periplasm]
   Genes: ECP_1402 or ECP_2258 or ECP_0270 or ECP_0940

238. Tartrate transport via diffusion (extracellular to periplasm) (TARTRtex)
   L-tartrate [extracellular space] ⇌ L-tartrate [periplasm]
   Genes: ECP_0270 or ECP_0940 or ECP_1402 or ECP_2258

239. taurine transport via diffusion (extracellular to periplasm) (TAURtex)
   Taurine [extracellular space] ⇌ Taurine [periplasm]
   Genes: ECP_0270 or ECP_0940 or ECP_1402 or ECP_2258

240. Thiocyanate transport via diffusion (extracellular to periplasm) (TCYNTtex)
   Thiocyanate [extracellular space] ⇌ Thiocyanate [periplasm]
   Genes: ECP_0270 or ECP_0940 or ECP_1402 or ECP_2258

241. thymidine transport via diffusion (extracellular to periplasm) (THMDtex)
   Thymidine [extracellular space] ⇌ Thymidine [periplasm]
   Genes: ECP_0270 or ECP_0940 or ECP_1402 or ECP_2258

242. Thiamine transport via diffusion (extracellular to periplasm) (THMtex)
   Thiamin [extracellular space] ⇌ Thiamin [periplasm]
   Genes: ECP_0270 or ECP_0940 or ECP_1402 or ECP_2258

243. phospho-L-threonine transport via diffusion (extracellular to periplasm) (THRPtex)
   L-Threonine O-3-phosphate [extracellular space] ⇌ L-Threonine O-3-phosphate [periplasm]
   Genes: ECP_0270 or ECP_0940 or ECP_1402 or ECP_2258

244. L-threonine transport via diffusion (extracellular to periplasm) (THRtex)
   L-Threonine [extracellular space] ⇌ L-Threonine [periplasm]
   Genes: ECP_0270 or ECP_0940 or ECP_1402 or ECP_2258

245. thymine transport via diffusion (extracellular to periplasm) (THYMtex)
   Thymine [extracellular space] ⇌ Thymine [periplasm]
   Genes: ECP_0940 or ECP_1402 or ECP_2258 or ECP_0270

246. Trimethylamine N-oxide transport via diffusion (extracellular to periplasm) (TMAOtex)
   Trimethylamine N-oxide [extracellular space] ⇌ Trimethylamine N-oxide [periplasm]
   Genes: ECP_0270 or ECP_0940 or ECP_1402 or ECP_2258

247. Trimethylamine transport via diffusion (extracellular to periplasm) (TMAtex)
   trimethylamine [extracellular space] ⇌ trimethylamine [periplasm]
   Genes: ECP_0270 or ECP_0940 or ECP_1402 or ECP_2258

248. trehalose transport via diffusion (extracellular to periplasm) (TREtex)
   Trehalose [extracellular space] ⇌ Trehalose [periplasm]
   Genes: ECP_0270 or ECP_0940 or ECP_1402 or ECP_2258

249. L-tryptophan transport via diffusion (extracellular to periplasm) (TRPtex)
   L-Tryptophan [extracellular space] ⇌ L-Tryptophan [periplasm]
   Genes: ECP_0270 or ECP_0940 or ECP_1402 or ECP_2258

250. thiosulfate transport via diffusion (extracellular to periplasm) (TSULtex)
   Thiosulfate [extracellular space] ⇌ Thiosulfate [periplasm]
   Genes: ECP_0270 or ECP_0940 or ECP_1402 or ECP_2258

251. Tetracycline transport via diffusion (extracellular to periplasm) (TTRCYCtex)
   tetracycline [extracellular space] ⇌ tetracycline [periplasm]
   Genes: ECP_1402 or ECP_2258 or ECP_0940 or ECP_0270

252. tungstate transport via diffusion (extracellular to periplasm) (TUNGStex)
   tungstate [extracellular space] ⇌ tungstate [periplasm]
   Genes: ECP_2258 or ECP_1402 or ECP_0270 or ECP_0940

253. tyramine transport via diffusion (extracellular to periplasm) (TYMtex)
   Tyramine [extracellular space] ⇌ Tyramine [periplasm]
   Genes: ECP_0270 or ECP_0940 or ECP_1402 or ECP_2258

254. phopho-L-tyrosine transport via diffusion (extracellular to periplasm) (TYRPtex)
   Phosphotyrosine [extracellular space] ⇌ Phosphotyrosine [periplasm]
   Genes: ECP_2258 or ECP_0270 or ECP_0940 or ECP_1402

255. L-tyrosine transport via diffusion (extracellular to periplasm) (TYRtex)
   L-Tyrosine [extracellular space] ⇌ L-Tyrosine [periplasm]
   Genes: ECP_0270 or ECP_0940 or ECP_1402 or ECP_2258

256. UDP-N-acetyl-D-glucosamine transport via diffusion (extracellular to periplasm) (UACGAMtex)
   UDP-N-acetyl-D-glucosamine [extracellular space] ⇌ UDP-N-acetyl-D-glucosamine [periplasm]
   Genes: ECP_0270 or ECP_0940 or ECP_1402 or ECP_2258

257. UDP-N-acetyl-D-galactosamine transport via diffusion (extracellular to periplasm) (UDPACGALtex)
   UDP-N-acetyl-D-galactosamine [extracellular space] ⇌ UDP-N-acetyl-D-galactosamine [periplasm]
   Genes: ECP_0270 or ECP_0940 or ECP_1402 or ECP_2258

258. UDPgalactose transport via diffusion (extracellular to periplasm) (UDPGALtex)
   UDPgalactose [extracellular space] ⇌ UDPgalactose [periplasm]
   Genes: ECP_0270 or ECP_0940 or ECP_1402 or ECP_2258

259. UDP-D-glucuronate transport via diffusion (extracellular to periplasm) (UDPGLCURtex)
   UDP-D-glucuronate [extracellular space] ⇌ UDP-D-glucuronate [periplasm]
   Genes: ECP_0270 or ECP_0940 or ECP_1402 or ECP_2258

260. UDPglucose transport via diffusion (extracellular to periplasm) (UDPGtex)
   UDPglucose [extracellular space] ⇌ UDPglucose [periplasm]
   Genes: ECP_0270 or ECP_0940 or ECP_1402 or ECP_2258

261. UMP transport via diffusion (extracellular to periplasm) (UMPtex)
   UMP [extracellular space] ⇌ UMP [periplasm]
   Genes: ECP_0940 or ECP_1402 or ECP_2258 or ECP_0270

262. uracil transport via diffusion (extracellular to periplasm) (URAtex)
   Uracil [extracellular space] ⇌ Uracil [periplasm]
   Genes: ECP_0270 or ECP_0940 or ECP_1402 or ECP_2258

263. Urea transport via diffusion (extracellular to periplasm) (UREAtex)
   Urea [extracellular space] ⇌ Urea [periplasm]
   Genes: ECP_0270 or ECP_0940 or ECP_1402 or ECP_2258

264. L-valine transport via diffusion (extracellular to periplasm) (VALtex)
   L-Valine [extracellular space] ⇌ L-Valine [periplasm]
   Genes: ECP_0270 or ECP_0940 or ECP_1402 or ECP_2258

265. xanthine transport via diffusion (extracellular to periplasm) (XANtex)
   Xanthine [extracellular space] ⇌ Xanthine [periplasm]
   Genes: ECP_0270 or ECP_0940 or ECP_1402 or ECP_2258

266. XMP transport via diffusion (extracellular to periplasm) (XMPtex)
   Xanthosine 5'-phosphate [extracellular space] ⇌ Xanthosine 5'-phosphate [periplasm]
   Genes: ECP_0270 or ECP_0940 or ECP_1402 or ECP_2258

267. xanthosine transport via diffusion (extracellular to periplasm) (XTSNtex)
   Xanthosine [extracellular space] ⇌ Xanthosine [periplasm]
   Genes: ECP_0270 or ECP_0940 or ECP_1402 or ECP_2258

268. L-xylulose transport via diffusion (extracellular to periplasm) (XYLUtex)
   L-Xylulose [extracellular space] ⇌ L-Xylulose [periplasm]
   Genes: ECP_0270 or ECP_0940 or ECP_1402 or ECP_2258

269. D-xylose transport via diffusion (extracellular to periplasm) (XYLtex)
   D-Xylose [extracellular space] ⇌ D-Xylose [periplasm]
   Genes: ECP_0270 or ECP_0940 or ECP_1402 or ECP_2258

270. zinc (Zn+2) transport via diffusion (extracellular to periplasm) (Zn2tex)
   Zinc [extracellular space] ⇌ Zinc [periplasm]
   Genes: ECP_0270 or ECP_0940 or ECP_1402 or ECP_2258

271. D-arabinose transport via diffusion (extracellular to periplasm) (DARBtex)
   D-Arabinose [extracellular space] ⇌ D-Arabinose [periplasm]
   Genes: ECP_0270 or ECP_0940 or ECP_1402 or ECP_2258